blankName (saracardoso/Metabolic_Models): Alanine, aspartate and glutamate metabolism
Organism: Homo sapiens
37 reactions and 37 genes.

- 1-pyrroline-5-carboxylate + 2 H2O + NAD+ -> glutamate + H+ + NADH in the mitochondria. MAR03822 (EC 1.5.1.12), encoded by ALDH4A1. Closed in the default model.
- AKG + 2 H+ + NADPH + NH3 <-> glutamate + H2O + NADP+ in the mitochondria. MAR03804 (EC 1.4.1.3), encoded by GLUD1 or GLUD2. PMID 11254391, 3377777.
- AKG + aspartate <-> glutamate + OAA in the mitochondria. MAR03827 (EC 2.6.1.1), encoded by GOT2. PMID 3207426, 7499788, 7719646.
- 4-aminobutyrate + AKG <-> glutamate + succinate semialdehyde in the mitochondria. MAR04693 (EC 2.6.1.19), encoded by ABAT.
- H2O + NADP+ + succinate semialdehyde -> 2 H+ + NADPH + succinate in the mitochondria. MAR04287 (EC 1.2.1.16), encoded by LDHA. PMID 4066712, 7814412.
- H2O + NAD+ + succinate semialdehyde -> 2 H+ + NADH + succinate in the mitochondria. MAR04285 (EC 1.2.1.24, 1.2.1.16), encoded by ALDH5A1 or KIAA0319. PMID 3190233, 656447, 7616245, 7814412. Closed in the default model.
- H+ + NADH + succinate semialdehyde -> NAD+ + 4-Hydroxy-Butyrate in the mitochondria. Formation of 4-Hydroxy-Butyrate (EC 2.3.1.9), no gene assigned. PMID 9553943, 3126356.
- asparagine + H2O -> aspartate + H+ + NH3 in the mitochondria. MAR03862 (EC 3.4.19.5), encoded by ASRGL1 or ASPG. Closed in the default model.
- acetyl-CoA + aspartate -> CoA + H+ + N-acetyl-L-aspartate in the mitochondria. MAR08626, encoded by ASPNAT. Closed in the default model.
- GSSG + H+ + NADPH -> 2 GSH + NADP+ in the mitochondria. MAR03870 (EC 1.8.1.7), encoded by GSR. PMID 10708558, 10781871, 1154381, 12821209, 237922, 3003504, 31912, 4380255, 6170346, 8981046, 9621574.
- 2 ATP + CO2 + H2O + NH3 -> 2 ADP + carbamoyl-phosphate + 2 H+ + Pi in the mitochondria. MAR03873 (EC 6.3.4.16), encoded by CPS1. PMID 15897806, 175068, 2893372, 3886433, 4347313, 7248316. Closed in the default model.
- 2 ATP + HCO3- + NH3 -> 2 ADP + carbamoyl-phosphate + H+ + Pi in the mitochondria. MAR08654 (EC 6.3.4.16), encoded by CPS1. Closed in the default model.
- glutamine + H2O -> glutamate + H+ + NH3 in the mitochondria. MAR03892 (EC 3.5.1.2, 3.5.1.38), encoded by GLS. PMID 11015561, 11130979, 17267261, 6704422.
- GSSG + H+ + NADPH -> 2 GSH + NADP+ in the cytosol. MAR04118 (EC 1.8.1.7), encoded by GSR. PMID 10708558, 10781871, 1154381, 12821209, 237922, 3003504, 31912, 4380255, 6170346, 8981046, 9621574.
- H2O + N-acetyl-L-asparagine -> acetate + asparagine in the cytosol. MAR06969 (EC 3.5.1.15), encoded by ASPA or ACY3. PMID 10837925, 8252036. Closed in the default model.
- asparagine + H2O -> aspartate + H+ + NH3 in the cytosol. MAR04172 (EC 3.5.1.1, 3.5.1.38), encoded by ASRGL1 or ASPG. PMID 4311065, 4894450. Closed in the default model.
- aspartate + ATP + citrulline -> AMP + argininosuccinate + H+ + PPi in the cytosol. MAR03811 (EC 6.3.4.5), encoded by ASS1. PMID 12055339, 518841, 6194510, 650761, 652976, 7776957.
- arginine + fumarate <-> argininosuccinate in the cytosol. MAR03813 (EC 4.3.2.1), encoded by ASL or CRCP. PMID 11092456, 12055339.
- AKG + aspartate <-> glutamate + OAA in the cytosol. MAR03829 (EC 2.6.1.1), encoded by GOT1 or GOT1L1. PMID 3207426, 7499788, 7719646.
- ATP + glutamate + NH3 -> ADP + glutamine + Pi in the cytosol. MAR03890 (EC 6.3.1.2), encoded by GLUL or LGSN. PMID 11080211, 1356223, 14583610, 16213501, 7595668, 8838581, 9053810. Closed in the default model.
- glutamine + H2O -> glutamate + H+ + NH3 in the cytosol. MAR09802 (EC 3.5.1.2, 3.5.1.38), encoded by GLS2. PMID 11015561, 11130979, 17267261, 6704422. Closed in the default model.
- glutamate + H+ -> 4-aminobutyrate + CO2 in the cytosol. MAR04690 (EC 4.1.1.15), encoded by GAD1 or GAD2. Closed in the default model.
- (S)-2-aminobutanoate + AKG <-> 2-oxobutyrate + glutamate in the cytosol. MAR06970 (EC 2.6.1.2), encoded by GPT. PMID 6820415.
- aspartate + ATP + glutamine + H2O -> AMP + asparagine + glutamate + H+ + PPi in the cytosol. MAR03903 (EC 6.3.5.4), encoded by ASNS. PMID 4216348.
- glutamine + pyruvate -> 2-oxoglutaramate + alanine in the cytosol. MAR04196 (EC 2.6.1.15, 2.6.1.63), encoded by KYAT1. PMID 12850267, 1296212, 3003500, 4762917, 4797019, 4822504, 5059882.
- 2-oxoglutaramate + H2O -> AKG + H+ + NH3 in the cytosol. MAR04114 (EC 3.5.1.3), encoded by NIT2. PMID 3003502, 319948, 4436326, 5114531, 894284.
- AKG + alanine -> glutamate + pyruvate in the cytosol. MAR03899 (EC 2.6.1.2), encoded by GPT. PMID 15663181, 2088925, 454616. Closed in the default model.
- D-alanine <-> alanine in the cytosol. MAR07642, encoded by PLPBP.
- aspartate -> fumarate + H+ + NH3 in the cytosol. MAR03831 (EC 4.3.1.1), encoded by FH.
- D-aspartate + H2O + O2 -> H+ + H2O2 + NH3 + OAA in the peroxisome. MAR07641 (EC 1.4.3.1), encoded by DDO.
- H2O + N-acetyl-L-aspartate -> acetate + aspartate in the cytosol. MAR08628 (EC 3.5.1.15), encoded by ASPA or ACY3. Closed in the default model.
- AKG + 2 H+ + NADH + NH3 -> glutamate + H2O + NAD+ in the mitochondria. MAR03802 (EC 1.4.1.3), encoded by GLUD1 or GLUD2. PMID 11254391, 3377777. Closed in the default model.
- 3-sulfinoalanine + AKG + H+ -> 3-sulfinylpyruvic acid + glutamate in the mitochondria. MAR03865 (EC 2.6.1.1, 2.6.1.7), encoded by GOT2.
- AKG + alanine -> glutamate + pyruvate in the mitochondria. MAR04109 (EC 2.6.1.2), encoded by GPT2. PMID 15663181, 2088925, 454616. Closed in the default model.
- glutamine + pyruvate -> 2-oxoglutaramate + alanine in the mitochondria. MAR04197 (EC 2.6.1.15, 2.6.1.63), encoded by AADAT or KYAT3. PMID 12850267, 1296212, 3003500, 4762917, 4797019, 4822504, 5059882.
- 2-oxoglutaramate + H2O -> AKG + H+ + NH3 in the mitochondria. MAR04115 (EC 3.5.1.3), encoded by NIT2. PMID 3003502, 319948, 4436326, 5114531, 894284.
- AKG + tyrosine -> 4-hydroxyphenylpyruvate + glutamate in the mitochondria. MAR06780 (EC 2.6.1.5, 2.6.1.57, 2.6.1.1), encoded by GOT2 or TAT.

Genes: GLUD1, GLUD2, ASS1, ASL, CRCP, ALDH4A1, GOT2, GOT1, GOT1L1, FH, ASRGL1, ASPG, GSR, CPS1, GLUL, LGSN, GLS, GLS2, GPT, ASNS, GPT2, NIT2, KYAT1, AADAT, KYAT3, LDHA, GAD1, GAD2, ABAT, TAT, ASPA, ACY3, DDO, PLPBP, ASPNAT, ALDH5A1, KIAA0319